A KEGG organism pathway
Organism: Xanthomonas oryzae pv. oryzae PXO86 (Prokaryotes > Bacteria > other Gammaproteobacteria > Xanthomonas) (part 1 of 3)
Genes are placed on KEGG's reference pathway by orthology. The organism may not use every step.

Reaction sequence 1
1. Pyruvate <=> (S)-2-Acetolactate. (S)-2-Acetolactate + CO2 <=> 2 Pyruvate (R00226, EC 2.2.1.6). Catalysed by acetolactate synthase I/II/III large subunit: AZ54_20100; acetolactate synthase II small subunit: AZ54_20105.
2. (S)-2-Acetolactate <=> 3-Hydroxy-3-methyl-2-oxobutanoic acid (R05071, EC 1.1.1.86). Catalysed by ketol-acid reductoisomerase: AZ54_20095.
3. 3-Hydroxy-3-methyl-2-oxobutanoic acid <=> (R)-2,3-Dihydroxy-3-methylbutanoate. (R)-2,3-Dihydroxy-3-methylbutanoate + NADP+ <=> 3-Hydroxy-3-methyl-2-oxobutanoic acid + NADPH + H+ (R04440, EC 1.1.1.86). Catalysed by ketol-acid reductoisomerase: AZ54_20095.
- Alternative to steps 2-3: (S)-2-Acetolactate => (R)-2,3-Dihydroxy-3-methylbutanoate. (R)-2,3-Dihydroxy-3-methylbutanoate + NADP+ <=> (S)-2-Acetolactate + NADPH + H+ (R04439, EC 1.1.1.86). Catalysed by ketol-acid reductoisomerase: AZ54_20095.
4. (R)-2,3-Dihydroxy-3-methylbutanoate <=> 3-Methyl-2-oxobutanoic acid. (R)-2,3-Dihydroxy-3-methylbutanoate <=> 3-Methyl-2-oxobutanoic acid + H2O (R04441, EC 4.2.1.9). Catalysed by dihydroxy-acid dehydratase: AZ54_02815.
5. 3-Methyl-2-oxobutanoic acid <=> L-Valine. L-Valine + 2-Oxoglutarate <=> 3-Methyl-2-oxobutanoic acid + L-Glutamate (R01214, EC 2.6.1.42). Catalysed by branched-chain amino acid aminotransferase: AZ54_05570.
6. New starting compound: 2-Oxobutanoate <=> (S)-2-Aceto-2-hydroxybutanoate. Pyruvate + 2-Oxobutanoate <=> (S)-2-Aceto-2-hydroxybutanoate + CO2 (R08648, EC 2.2.1.6). Catalysed by acetolactate synthase I/II/III large subunit: AZ54_20100; acetolactate synthase II small subunit: AZ54_20105.
7. (S)-2-Aceto-2-hydroxybutanoate <=> (R)-3-Hydroxy-3-methyl-2-oxopentanoate (R05069, EC 1.1.1.86). Catalysed by ketol-acid reductoisomerase: AZ54_20095.
8. (R)-3-Hydroxy-3-methyl-2-oxopentanoate <=> (R)-2,3-Dihydroxy-3-methylpentanoate. (R)-2,3-Dihydroxy-3-methylpentanoate + NADP+ <=> (R)-3-Hydroxy-3-methyl-2-oxopentanoate + NADPH + H+ (R05068, EC 1.1.1.86). Catalysed by ketol-acid reductoisomerase: AZ54_20095.
9. (R)-2,3-Dihydroxy-3-methylpentanoate <=> (S)-3-Methyl-2-oxopentanoic acid. (R)-2,3-Dihydroxy-3-methylpentanoate <=> (S)-3-Methyl-2-oxopentanoic acid + H2O (R05070, EC 4.2.1.9). Catalysed by dihydroxy-acid dehydratase: AZ54_02815.
10. (S)-3-Methyl-2-oxopentanoic acid <=> L-Isoleucine. L-Isoleucine + 2-Oxoglutarate <=> (S)-3-Methyl-2-oxopentanoic acid + L-Glutamate (R02199, EC 2.6.1.42). Catalysed by branched-chain amino acid aminotransferase: AZ54_05570.

Reaction sequence 2
1. 5-Phospho-alpha-D-ribose 1-diphosphate <=> 1-(5-Phospho-D-ribosyl)-ATP. 1-(5-Phospho-D-ribosyl)-ATP + Diphosphate <=> ATP + 5-Phospho-alpha-D-ribose 1-diphosphate (R01071, EC 2.4.2.17). Catalysed by ATP phosphoribosyltransferase: AZ54_12255.
2. 1-(5-Phospho-D-ribosyl)-ATP <=> Phosphoribosyl-AMP. 1-(5-Phospho-D-ribosyl)-ATP + H2O <=> Phosphoribosyl-AMP + Diphosphate (R04035, EC 3.6.1.31). Catalysed by phosphoribosyl-AMP cyclohydrolase / phosphoribosyl-ATP pyrophosphohydrolase: AZ54_12290.
3. Phosphoribosyl-AMP <=> 5-(5-Phospho-D-ribosylaminoformimino)-1-(5-phosphoribosyl)-imidazole-4-carboxamide. Phosphoribosyl-AMP + H2O <=> 5-(5-Phospho-D-ribosylaminoformimino)-1-(5-phosphoribosyl)-imidazole-4-carboxamide (R04037, EC 3.5.4.19). Catalysed by phosphoribosyl-AMP cyclohydrolase / phosphoribosyl-ATP pyrophosphohydrolase: AZ54_12290.
4. 5-(5-Phospho-D-ribosylaminoformimino)-1-(5-phosphoribosyl)-imidazole-4-carboxamide <=> N-(5'-Phospho-D-1'-ribulosylformimino)-5-amino-1-(5''-phospho-D-ribosyl)-4-imidazolecarboxamide (R04640, EC 5.3.1.16). Catalysed by phosphoribosylformimino-5-aminoimidazole carboxamide ribotide isomerase: AZ54_12280.
5. N-(5'-Phospho-D-1'-ribulosylformimino)-5-amino-1-(5''-phospho-D-ribosyl)-4-imidazolecarboxamide <=> D-erythro-1-(Imidazol-4-yl)glycerol 3-phosphate. N-(5'-Phospho-D-1'-ribulosylformimino)-5-amino-1-(5''-phospho-D-ribosyl)-4-imidazolecarboxamide + L-Glutamine <=> D-erythro-1-(Imidazol-4-yl)glycerol 3-phosphate + 1-(5'-Phosphoribosyl)-5-amino-4-imidazolecarboxamide + L-Glutamate (R04558, EC 4.3.2.10). Catalysed by imidazole glycerol-phosphate synthase subunit HisF: AZ54_12285; imidazole glycerol-phosphate synthase subunit HisH: AZ54_12275.
6. D-erythro-1-(Imidazol-4-yl)glycerol 3-phosphate <=> 3-(Imidazol-4-yl)-2-oxopropyl phosphate. D-erythro-1-(Imidazol-4-yl)glycerol 3-phosphate <=> 3-(Imidazol-4-yl)-2-oxopropyl phosphate + H2O (R03457, EC 4.2.1.19). Catalysed by imidazoleglycerol-phosphate dehydratase / histidinol-phosphatase: AZ54_12270.
7. 3-(Imidazol-4-yl)-2-oxopropyl phosphate <=> L-Histidinol phosphate. L-Histidinol phosphate + 2-Oxoglutarate <=> 3-(Imidazol-4-yl)-2-oxopropyl phosphate + L-Glutamate (R03243, EC 2.6.1.9). Catalysed by histidinol-phosphate aminotransferase: AZ54_12265.
8. L-Histidinol phosphate <=> L-Histidinol. L-Histidinol phosphate + H2O <=> L-Histidinol + Orthophosphate (R03013, EC 3.1.3.15). Catalysed by imidazoleglycerol-phosphate dehydratase / histidinol-phosphatase: AZ54_12270.
9. L-Histidinol <=> L-Histidinal. L-Histidinol + NAD+ <=> L-Histidinal + NADH + H+ (R03012, EC 1.1.1.23). Catalysed by histidinol dehydrogenase: hisD (AZ54_12260).
10. L-Histidinal <=> L-Histidine. L-Histidinal + H2O + NAD+ <=> L-Histidine + NADH + H+ (R01163, EC 1.1.1.23). Catalysed by histidinol dehydrogenase: hisD.

Reaction sequence 3
1. GTP <=> 2,5-Diamino-6-(5-phospho-D-ribosylamino)pyrimidin-4(3H)-one. GTP + 4 H2O <=> Formate + 2,5-Diamino-6-(5-phospho-D-ribosylamino)pyrimidin-4(3H)-one + 2 Orthophosphate (R00425, EC 3.5.4.25). Catalysed by GTP cyclohydrolase II: AZ54_22015; 3,4-dihydroxy 2-butanone 4-phosphate synthase / GTP cyclohydrolase II: AZ54_04625.
2. 2,5-Diamino-6-(5-phospho-D-ribosylamino)pyrimidin-4(3H)-one <=> 5-Amino-6-(5'-phosphoribosylamino)uracil. 2,5-Diamino-6-(5-phospho-D-ribosylamino)pyrimidin-4(3H)-one + H2O <=> 5-Amino-6-(5'-phosphoribosylamino)uracil + Ammonia (R03459, EC 3.5.4.26). Catalysed by diaminohydroxyphosphoribosylaminopyrimidine deaminase / 5-amino-6-(5-phosphoribosylamino)uracil reductase: ribD (AZ54_04610).
3. 5-Amino-6-(5'-phosphoribosylamino)uracil <=> 5-Amino-6-(5'-phospho-D-ribitylamino)uracil. 5-Amino-6-(5'-phospho-D-ribitylamino)uracil + NADP+ <=> 5-Amino-6-(5'-phosphoribosylamino)uracil + NADPH + H+ (R03458, EC 1.1.1.193). Catalysed by diaminohydroxyphosphoribosylaminopyrimidine deaminase / 5-amino-6-(5-phosphoribosylamino)uracil reductase: ribD.
4. 5-Amino-6-(5'-phospho-D-ribitylamino)uracil <=> 5-Amino-6-(1-D-ribitylamino)uracil. 5-Amino-6-(5'-phospho-D-ribitylamino)uracil + H2O <=> 5-Amino-6-(1-D-ribitylamino)uracil + Orthophosphate (R07280, EC 3.1.3.104). Catalysed by FMN hydrolase / 5-amino-6-(5-phospho-D-ribitylamino)uracil phosphatase: AZ54_22850.
5. New starting compound: D-Ribulose 5-phosphate <=> L-3,4-Dihydroxybutan-2-one 4-phosphate. D-Ribulose 5-phosphate <=> L-3,4-Dihydroxybutan-2-one 4-phosphate + Formate (R07281, EC 4.1.99.12). Catalysed by 3,4-dihydroxy 2-butanone 4-phosphate synthase / GTP cyclohydrolase II: AZ54_04625.
6. 5-Amino-6-(1-D-ribitylamino)uracil + L-3,4-Dihydroxybutan-2-one 4-phosphate <=> 6,7-Dimethyl-8-(D-ribityl)lumazine. 5-Amino-6-(1-D-ribitylamino)uracil + L-3,4-Dihydroxybutan-2-one 4-phosphate <=> 6,7-Dimethyl-8-(D-ribityl)lumazine + 2 H2O + Orthophosphate (R04457, EC 2.5.1.78). Catalysed by 6,7-dimethyl-8-ribityllumazine synthase: AZ54_04630.
7. 6,7-Dimethyl-8-(D-ribityl)lumazine <=> Riboflavin. 2 6,7-Dimethyl-8-(D-ribityl)lumazine <=> Riboflavin + 5-Amino-6-(1-D-ribitylamino)uracil (R00066, EC 2.5.1.9). Catalysed by riboflavin synthase: AZ54_04620.
8. Riboflavin <=> FMN. ATP + Riboflavin <=> ADP + FMN (R00549, EC 2.7.1.26). Catalysed by riboflavin kinase / FMN adenylyltransferase: AZ54_16300.
9. FMN <=> FAD. ATP + FMN <=> Diphosphate + FAD (R00161, EC 2.7.7.2). Catalysed by riboflavin kinase / FMN adenylyltransferase: AZ54_16300.

Reaction sequence 4
1. L-Glutamate <=> L-Glutamyl-tRNA(Glu). tRNA(Glu) + L-Glutamate + ATP <=> L-Glutamyl-tRNA(Glu) + Diphosphate + AMP (R05578, EC 6.1.1.17). Catalysed by glutamyl-tRNA synthetase: gltX (AZ54_16915).
2. L-Glutamyl-tRNA(Glu) <=> (S)-4-Amino-5-oxopentanoate. L-Glutamyl-tRNA(Glu) + NADPH + H+ <=> (S)-4-Amino-5-oxopentanoate + tRNA(Glu) + NADP+ (R04109, EC 1.2.1.70). Catalysed by glutamyl-tRNA reductase: AZ54_05655.
3. (S)-4-Amino-5-oxopentanoate <=> 5-Aminolevulinate. 5-Aminolevulinate <=> (S)-4-Amino-5-oxopentanoate (R02272, EC 5.4.3.8). Catalysed by glutamate-1-semialdehyde 2,1-aminomutase: AZ54_18405.
4. 5-Aminolevulinate <=> Porphobilinogen. 2 5-Aminolevulinate <=> Porphobilinogen + 2 H2O (R00036, EC 4.2.1.24). Catalysed by porphobilinogen synthase: AZ54_23125.
5. Porphobilinogen <=> Hydroxymethylbilane. 4 Porphobilinogen + H2O <=> Hydroxymethylbilane + 4 Ammonia (R00084, EC 2.5.1.61). Catalysed by hydroxymethylbilane synthase: AZ54_03825.
6. Hydroxymethylbilane <=> Uroporphyrinogen III. Hydroxymethylbilane <=> Uroporphyrinogen III + H2O (R03165, EC 4.2.1.75). Catalysed by uroporphyrinogen-III synthase: AZ54_03380.
7. Uroporphyrinogen III <=> Coproporphyrinogen III. Uroporphyrinogen III <=> Coproporphyrinogen III + 4 CO2 (R03197, EC 4.1.1.37). Catalysed by uroporphyrinogen decarboxylase: hemE (AZ54_18295).
8. Coproporphyrinogen III <=> Protoporphyrinogen IX. Coproporphyrinogen III + Oxygen <=> Protoporphyrinogen IX + 2 CO2 + 2 H2O (R03220, EC 1.3.3.3). Catalysed by coproporphyrinogen III oxidase: AZ54_02780.
9. Protoporphyrinogen IX => Protoporphyrin. Protoporphyrinogen IX + 3 Acceptor <=> Protoporphyrin + 3 Reduced acceptor (R12605, EC 1.3.99.-). Catalysed by protoporphyrinogen IX oxidase: AZ54_14740.
10. Protoporphyrin <=> Heme. Protoporphyrin + Fe2+ <=> Heme + 2 H+ (R00310, EC 4.98.1.1). Catalysed by protoporphyrin/coproporphyrin ferrochelatase: AZ54_01880.

Reaction sequence 5
1. L-Glutamyl-tRNA(Glu) <=> (S)-4-Amino-5-oxopentanoate. Reaction R04109 (AZ54_05655), as in step 2 of reaction sequence 4.
2. (S)-4-Amino-5-oxopentanoate <=> 5-Aminolevulinate. Reaction R02272 (AZ54_18405), as in step 3 of reaction sequence 4.
3. 5-Aminolevulinate <=> Porphobilinogen. Reaction R00036 (AZ54_23125), as in step 4 of reaction sequence 4.
4. Porphobilinogen <=> Hydroxymethylbilane. Reaction R00084 (AZ54_03825), as in step 5 of reaction sequence 4.
5. Hydroxymethylbilane <=> Uroporphyrinogen III. Reaction R03165 (AZ54_03380), as in step 6 of reaction sequence 4.
6. Uroporphyrinogen III <=> Precorrin 2. 2 S-Adenosyl-L-methionine + Uroporphyrinogen III <=> 2 S-Adenosyl-L-homocysteine + Precorrin 2 (R03194, EC 2.1.1.107). Catalysed by uroporphyrin-III C-methyltransferase / precorrin-2 dehydrogenase / sirohydrochlorin ferrochelatase: AZ54_06780; uroporphyrin-III C-methyltransferase: AZ54_03385.
7. Precorrin 2 <=> Sirohydrochlorin. Precorrin 2 + NAD+ <=> Sirohydrochlorin + NADH + H+ (R03947, EC 1.3.1.76). Catalysed by uroporphyrin-III C-methyltransferase / precorrin-2 dehydrogenase / sirohydrochlorin ferrochelatase: AZ54_06780; precorrin-2 dehydrogenase: AZ54_08465.
8. Sirohydrochlorin <=> Siroheme. Siroheme + 2 H+ <=> Fe2+ + Sirohydrochlorin (R02864, EC 4.99.1.4). Catalysed by uroporphyrin-III C-methyltransferase / precorrin-2 dehydrogenase / sirohydrochlorin ferrochelatase: AZ54_06780.

Reaction sequence 6
1. Phosphoenolpyruvate + D-Erythrose 4-phosphate <=> 2-Dehydro-3-deoxy-D-arabino-heptonate 7-phosphate. Phosphoenolpyruvate + D-Erythrose 4-phosphate + H2O <=> 2-Dehydro-3-deoxy-D-arabino-heptonate 7-phosphate + Orthophosphate (R01826, EC 2.5.1.54). Catalysed by 3-deoxy-7-phosphoheptulonate synthase: AZ54_02545.
2. 2-Dehydro-3-deoxy-D-arabino-heptonate 7-phosphate <=> 3-Dehydroquinate. 2-Dehydro-3-deoxy-D-arabino-heptonate 7-phosphate <=> 3-Dehydroquinate + Orthophosphate (R03083, EC 4.2.3.4). Catalysed by 3-dehydroquinate synthase: AZ54_18285.
3. 3-Dehydroquinate <=> 3-Dehydroshikimate. 3-Dehydroquinate <=> 3-Dehydroshikimate + H2O (R03084, EC 4.2.1.10). Catalysed by 3-dehydroquinate dehydratase I: AZ54_23475; 3-dehydroquinate dehydratase II: AZ54_22185.
4. 3-Dehydroshikimate <=> Shikimate. Shikimate + NADP+ <=> 3-Dehydroshikimate + NADPH + H+ (R02413, EC 1.1.1.25). Catalysed by shikimate dehydrogenase: AZ54_23095.
5. Shikimate <=> Shikimate 3-phosphate. ATP + Shikimate <=> ADP + Shikimate 3-phosphate (R02412, EC 2.7.1.71). Catalysed by shikimate kinase: AZ54_18280.
6. Shikimate 3-phosphate <=> 5-O-(1-Carboxyvinyl)-3-phosphoshikimate. Phosphoenolpyruvate + Shikimate 3-phosphate <=> Orthophosphate + 5-O-(1-Carboxyvinyl)-3-phosphoshikimate (R03460, EC 2.5.1.19). Catalysed by 3-phosphoshikimate 1-carboxyvinyltransferase: AZ54_13135.
7. 5-O-(1-Carboxyvinyl)-3-phosphoshikimate <=> Chorismate. 5-O-(1-Carboxyvinyl)-3-phosphoshikimate <=> Chorismate + Orthophosphate (R01714, EC 4.2.3.5). Catalysed by chorismate synthase: AZ54_07525.

Reaction sequence 7
1. Chorismate <=> Anthranilate. Chorismate + Ammonia <=> Anthranilate + Pyruvate + H2O (R00985, EC 4.1.3.27). Catalysed by anthranilate synthase component I: AZ54_03560; anthranilate synthase component II: AZ54_21810. Alternatively: Chorismate + L-Glutamine <=> Anthranilate + Pyruvate + L-Glutamate (R00986, EC 4.1.3.27). Catalysed by anthranilate synthase component I: AZ54_03560; anthranilate synthase component II: AZ54_21810.
2. Anthranilate <=> N-(5-Phospho-D-ribosyl)anthranilate. N-(5-Phospho-D-ribosyl)anthranilate + Diphosphate <=> Anthranilate + 5-Phospho-alpha-D-ribose 1-diphosphate (R01073, EC 2.4.2.18). Catalysed by anthranilate phosphoribosyltransferase: trpD (AZ54_21795).
3. N-(5-Phospho-D-ribosyl)anthranilate <=> 1-(2-Carboxyphenylamino)-1-deoxy-D-ribulose 5-phosphate (R03509, EC 5.3.1.24). Catalysed by phosphoribosylanthranilate isomerase: AZ54_07555.
4. 1-(2-Carboxyphenylamino)-1-deoxy-D-ribulose 5-phosphate <=> Indoleglycerol phosphate. 1-(2-Carboxyphenylamino)-1-deoxy-D-ribulose 5-phosphate <=> Indoleglycerol phosphate + CO2 + H2O (R03508, EC 4.1.1.48). Catalysed by indole-3-glycerol phosphate synthase: trpC (AZ54_21790).
5. Indoleglycerol phosphate <=> L-Tryptophan. L-Serine + Indoleglycerol phosphate <=> L-Tryptophan + D-Glyceraldehyde 3-phosphate + H2O (R02722, EC 4.2.1.20). Catalysed by tryptophan synthase alpha chain: trpA (AZ54_07575); tryptophan synthase beta chain: AZ54_07565.

Reaction sequence 8
1. L-Aspartate <=> 4-Phospho-L-aspartate. ATP + L-Aspartate <=> ADP + 4-Phospho-L-aspartate (R00480, EC 2.7.2.4). Catalysed by bifunctional aspartokinase / homoserine dehydrogenase 1: AZ54_12185; bifunctional diaminopimelate decarboxylase / aspartate kinase: AZ54_17300.
2. 4-Phospho-L-aspartate <=> L-Aspartate 4-semialdehyde. L-Aspartate 4-semialdehyde + Orthophosphate + NADP+ <=> 4-Phospho-L-aspartate + NADPH + H+ (R02291, EC 1.2.1.11). Catalysed by aspartate-semialdehyde dehydrogenase: AZ54_07535.
3. L-Aspartate 4-semialdehyde <=> L-Homoserine. L-Homoserine + NAD+ <=> L-Aspartate 4-semialdehyde + NADH + H+ (R01773, EC 1.1.1.3). Catalysed by bifunctional aspartokinase / homoserine dehydrogenase 1: AZ54_12185. Alternatively: L-Homoserine + NADP+ <=> L-Aspartate 4-semialdehyde + NADPH + H+ (R01775, EC 1.1.1.3). Catalysed by bifunctional aspartokinase / homoserine dehydrogenase 1: AZ54_12185.
4. L-Homoserine <=> O-Phospho-L-homoserine. ATP + L-Homoserine <=> ADP + O-Phospho-L-homoserine (R01771, EC 2.7.1.39). Catalysed by homoserine kinase: AZ54_12190.
5. O-Phospho-L-homoserine <=> L-Threonine. O-Phospho-L-homoserine + H2O <=> L-Threonine + Orthophosphate (R01466, EC 4.2.3.1). Catalysed by threonine synthase: AZ54_12215.

Reaction sequence 9
1. L-Valine <=> 3-Methyl-2-oxobutanoic acid. Reaction R01214 (AZ54_05570), as in step 5 of reaction sequence 1.
2. 3-Methyl-2-oxobutanoic acid <=> 2-Dehydropantoate. 5,10-Methylenetetrahydrofolate + 3-Methyl-2-oxobutanoic acid + H2O <=> Tetrahydrofolate + 2-Dehydropantoate (R01226, EC 2.1.2.11). Catalysed by 3-methyl-2-oxobutanoate hydroxymethyltransferase: AZ54_13020.
3. 2-Dehydropantoate <=> (R)-Pantoate. (R)-Pantoate + NADP+ <=> 2-Dehydropantoate + NADPH + H+ (R02472, EC 1.1.1.169). Catalysed by 2-dehydropantoate 2-reductase: AZ54_23240.
4. New starting compound: L-Aspartate <=> beta-Alanine. L-Aspartate <=> beta-Alanine + CO2 (R00489, EC 4.1.1.11). Catalysed by aspartate 1-decarboxylase: AZ54_13010.
5. (R)-Pantoate + beta-Alanine <=> Pantothenate. ATP + (R)-Pantoate + beta-Alanine <=> AMP + Diphosphate + Pantothenate (R02473, EC 6.3.2.1). Catalysed by pantoate--beta-alanine ligase: panC (AZ54_13015).

Reaction sequence 10
1. 3-Methyl-2-oxobutanoic acid + Acetyl-CoA <=> alpha-Isopropylmalate. alpha-Isopropylmalate + CoA <=> Acetyl-CoA + 3-Methyl-2-oxobutanoic acid + H2O (R01213, EC 2.3.3.13). Catalysed by 2-isopropylmalate synthase: AZ54_20115.
2. alpha-Isopropylmalate <=> (2R,3S)-3-Isopropylmalate. alpha-Isopropylmalate <=> 2-Isopropylmaleate + H2O (R03968, EC 4.2.1.33). Catalysed by 3-isopropylmalate/(R)-2-methylmalate dehydratase large subunit: AZ54_20135; 3-isopropylmalate/(R)-2-methylmalate dehydratase small subunit: AZ54_20130. Then: (2R,3S)-3-Isopropylmalate <=> 2-Isopropylmaleate + H2O (R04001, EC 4.2.1.33). Catalysed by 3-isopropylmalate/(R)-2-methylmalate dehydratase large subunit: AZ54_20135; 3-isopropylmalate/(R)-2-methylmalate dehydratase small subunit: AZ54_20130.
3. (2R,3S)-3-Isopropylmalate => 4-Methyl-2-oxopentanoate. (2R,3S)-3-Isopropylmalate + NAD+ <=> (2S)-2-Isopropyl-3-oxosuccinate + NADH + H+ (R04426, EC 1.1.1.85). Catalysed by 3-isopropylmalate dehydrogenase: AZ54_20120. Then: 4-Methyl-2-oxopentanoate + CO2 <=> (2S)-2-Isopropyl-3-oxosuccinate (R01652). Non-enzymatic.

Reaction sequence 11
1. D-Glucose 1-phosphate <=> dTDP-glucose. dTTP + D-Glucose 1-phosphate <=> Diphosphate + dTDP-glucose (R02328, EC 2.7.7.24). Catalysed by glucose-1-phosphate thymidylyltransferase: AZ54_20835.
2. dTDP-glucose <=> dTDP-4-oxo-6-deoxy-D-glucose. dTDP-glucose <=> dTDP-4-oxo-6-deoxy-D-glucose + H2O (R06513, EC 4.2.1.46). Catalysed by dTDP-glucose 4,6-dehydratase: AZ54_20840.
3. dTDP-4-oxo-6-deoxy-D-glucose <=> dTDP-4-dehydro-beta-L-rhamnose (R06514, EC 5.1.3.13). Catalysed by dTDP-4-dehydrorhamnose 3,5-epimerase: AZ54_20830.
4. dTDP-4-dehydro-beta-L-rhamnose <=> dTDP-L-rhamnose. dTDP-L-rhamnose + NADP+ <=> dTDP-4-dehydro-beta-L-rhamnose + NADPH + H+ (R02777, EC 1.1.1.133). Catalysed by dTDP-4-dehydrorhamnose reductase: AZ54_20825.

Reaction sequence 12
1. Chorismate <=> Prephenate (R01715, EC 5.4.99.5). Catalysed by chorismate mutase: AZ54_21115; chorismate mutase / prephenate dehydratase: AZ54_13145.
2. Prephenate <=> Phenylpyruvate. Prephenate <=> Phenylpyruvate + H2O + CO2 (R01373, EC 4.2.1.51). Catalysed by chorismate mutase / prephenate dehydratase: AZ54_13145.
3. Phenylpyruvate <=> L-Phenylalanine. L-Phenylalanine + 2-Oxoglutarate <=> Phenylpyruvate + L-Glutamate (R00694, EC 2.6.1.57, 2.6.1.9). Catalysed by histidinol-phosphate aminotransferase: AZ54_12265; aromatic-amino-acid transaminase: AZ54_00090.

Reaction sequence 13 (genes listed for only part of it)
1. D-Glyceraldehyde 3-phosphate + Pyruvate <=> 1-Deoxy-D-xylulose 5-phosphate. Pyruvate + D-Glyceraldehyde 3-phosphate <=> 1-Deoxy-D-xylulose 5-phosphate + CO2 (R05636, EC 2.2.1.7). Catalysed by 1-deoxy-D-xylulose-5-phosphate synthase: AZ54_14400.
2. 1-Deoxy-D-xylulose 5-phosphate <=> 2-C-Methyl-D-erythritol 4-phosphate. 2-C-Methyl-D-erythritol 4-phosphate + NADP+ <=> 1-Deoxy-D-xylulose 5-phosphate + NADPH + H+ (R05688, EC 1.1.1.267). Catalysed by 1-deoxy-D-xylulose-5-phosphate reductoisomerase: AZ54_14640.
3. 2-C-Methyl-D-erythritol 4-phosphate <=> 4-(Cytidine 5'-diphospho)-2-C-methyl-D-erythritol. 2-C-Methyl-D-erythritol 4-phosphate + CTP <=> 4-(Cytidine 5'-diphospho)-2-C-methyl-D-erythritol + Diphosphate (R05633, EC 2.7.7.60). Catalysed by 2-C-methyl-D-erythritol 4-phosphate cytidylyltransferase: AZ54_09190.
4. 4-(Cytidine 5'-diphospho)-2-C-methyl-D-erythritol <=> 2-Phospho-4-(cytidine 5'-diphospho)-2-C-methyl-D-erythritol. 4-(Cytidine 5'-diphospho)-2-C-methyl-D-erythritol + ATP <=> 2-Phospho-4-(cytidine 5'-diphospho)-2-C-methyl-D-erythritol + ADP (R05634, EC 2.7.1.148). Catalysed by 4-diphosphocytidyl-2-C-methyl-D-erythritol kinase: ipk (AZ54_05675).
5. 2-Phospho-4-(cytidine 5'-diphospho)-2-C-methyl-D-erythritol <=> 2-C-Methyl-D-erythritol 2,4-cyclodiphosphate. 2-Phospho-4-(cytidine 5'-diphospho)-2-C-methyl-D-erythritol <=> 2-C-Methyl-D-erythritol 2,4-cyclodiphosphate + CMP (R05637, EC 4.6.1.12). Catalysed by 2-C-methyl-D-erythritol 2,4-cyclodiphosphate synthase: ispF (AZ54_09195).
6. 2-C-Methyl-D-erythritol 2,4-cyclodiphosphate <=> 1-Hydroxy-2-methyl-2-butenyl 4-diphosphate. 2-C-Methyl-D-erythritol 2,4-cyclodiphosphate + 2 Reduced ferredoxin <=> 1-Hydroxy-2-methyl-2-butenyl 4-diphosphate + H2O + 2 Oxidized ferredoxin (R08689, EC 1.17.7.1). Catalysed by (E)-4-hydroxy-3-methylbut-2-enyl-diphosphate synthase: ispG (AZ54_12105). Alternatively: 1-Hydroxy-2-methyl-2-butenyl 4-diphosphate + H2O + Oxidized flavodoxin <=> 2-C-Methyl-D-erythritol 2,4-cyclodiphosphate + Reduced flavodoxin (R10859, EC 1.17.7.3). Catalysed by (E)-4-hydroxy-3-methylbut-2-enyl-diphosphate synthase: ispG.
7. 1-Hydroxy-2-methyl-2-butenyl 4-diphosphate <=> Isopentenyl diphosphate. 1-Hydroxy-2-methyl-2-butenyl 4-diphosphate + 2 Reduced ferredoxin + 2 H+ <=> Isopentenyl diphosphate + 2 Oxidized ferredoxin + H2O (R05884, EC 1.17.7.4). Catalysed by 4-hydroxy-3-methylbut-2-en-1-yl diphosphate reductase: AZ54_16285.
8. Isopentenyl diphosphate <=> Dimethylallyl diphosphate. Reaction R01123. No gene is listed for this step.

Reaction sequence 14 (genes listed for only part of it)
1. L-Aspartate <=> 4-Phospho-L-aspartate. Reaction R00480 (AZ54_12185, AZ54_17300), as in step 1 of reaction sequence 8.
2. 4-Phospho-L-aspartate <=> L-Aspartate 4-semialdehyde. Reaction R02291 (AZ54_07535), as in step 2 of reaction sequence 8.
3. L-Aspartate 4-semialdehyde <=> (2S,4S)-4-Hydroxy-2,3,4,5-tetrahydrodipicolinate. L-Aspartate 4-semialdehyde + Pyruvate <=> (2S,4S)-4-Hydroxy-2,3,4,5-tetrahydrodipicolinate + H2O (R10147, EC 4.3.3.7). Catalysed by 4-hydroxy-tetrahydrodipicolinate synthase: AZ54_09410.
4. (2S,4S)-4-Hydroxy-2,3,4,5-tetrahydrodipicolinate <=> 2,3,4,5-Tetrahydrodipicolinate. 2,3,4,5-Tetrahydrodipicolinate + NAD+ + H2O <=> (2S,4S)-4-Hydroxy-2,3,4,5-tetrahydrodipicolinate + NADH + H+ (R04198, EC 1.17.1.8). Catalysed by 4-hydroxy-tetrahydrodipicolinate reductase: AZ54_09575. Alternatively: 2,3,4,5-Tetrahydrodipicolinate + NADP+ + H2O <=> (2S,4S)-4-Hydroxy-2,3,4,5-tetrahydrodipicolinate + NADPH + H+ (R04199, EC 1.17.1.8). Catalysed by 4-hydroxy-tetrahydrodipicolinate reductase: AZ54_09575.
5. 2,3,4,5-Tetrahydrodipicolinate <=> LL-2,6-Diaminoheptanedioate. Reaction R07613. No gene is listed for this step.
6. LL-2,6-Diaminoheptanedioate <=> meso-2,6-Diaminoheptanedioate (R02735, EC 5.1.1.7). Catalysed by diaminopimelate epimerase: AZ54_03890.
7. meso-2,6-Diaminoheptanedioate <=> L-Lysine. meso-2,6-Diaminoheptanedioate <=> L-Lysine + CO2 (R00451, EC 4.1.1.20). Catalysed by diaminopimelate decarboxylase: AZ54_17705; bifunctional diaminopimelate decarboxylase / aspartate kinase: AZ54_17300.

Reaction sequence 15 (genes listed for only part of it)
1. Chorismate <=> 4-Hydroxybenzoate. 4-Hydroxybenzoate + Pyruvate <=> Chorismate (R01302, EC 4.1.3.40). Catalysed by chorismate lyase / 3-hydroxybenzoate synthase: AZ54_02365.
2. 4-Hydroxybenzoate + all-trans-Polyprenyl diphosphate <=> 4-Hydroxy-3-polyprenylbenzoate. all-trans-Polyprenyl diphosphate + 4-Hydroxybenzoate <=> 4-Hydroxy-3-polyprenylbenzoate + Diphosphate (R05000, EC 2.5.1.39). Catalysed by 4-hydroxybenzoate polyprenyltransferase: ubiA (AZ54_22830).
3. 4-Hydroxy-3-polyprenylbenzoate <=> 2-Polyprenylphenol. Reaction R04985. No gene is listed for this step.
4. 2-Polyprenylphenol <=> 2-Polyprenyl-6-hydroxyphenol. Reaction R08768. No gene is listed for this step.
5. 2-Polyprenyl-6-hydroxyphenol <=> 2-Polyprenyl-6-methoxyphenol. 2-Polyprenyl-6-hydroxyphenol + S-Adenosyl-L-methionine <=> 2-Polyprenyl-6-methoxyphenol + S-Adenosyl-L-homocysteine (R08769, EC 2.1.1.222). Catalysed by 2-polyprenyl-6-hydroxyphenyl methylase / 3-demethylubiquinone-9 3-methyltransferase: AZ54_10635.

Name of this pathway: Biosynthesis of secondary metabolites - Xanthomonas oryzae pv. oryzae PXO86
KEGG pathway xoy01110
Class: Pathway map
